Model_PtHT_1 (jdtibochab/sensitivityAnalysis): Cofactor biosynthesis: Thiamine (B1)
Organism: Phaeodactylum tricornutum CCAP 1055/1
16 reactions and 12 genes.

1. 4-amino-2-methyl-5-phosphomethylpyrimidine synthetase
   S-Adenosyl-L-methionine + 5-amino-1-(5-phospho-D-ribosyl)imidazole → 2 H+ + Formate + 4-Amino-2-methyl-5-phosphomethylpyrimidine + 5'-Deoxyadenosine + L-Methionine + Carbon monoxide  (chloroplast)
   Genes: PHATRDRAFT_38085

2. Phosphomethylpyrimidine kinase, EC 2.7.4.7
   ATP + 4-Amino-2-methyl-5-phosphomethylpyrimidine → ADP + 2-Methyl-4-amino-5-hydroxymethylpyrimidine diphosphate  (chloroplast)
   Genes: PHATRDRAFT_47293

3. Thiamine-phosphate diphosphorylase, EC 2.5.1.3
   2 H+ + 2-Methyl-4-amino-5-hydroxymethylpyrimidine diphosphate + 4-Methyl-5-[2-(phosphonooxy)ethyl]-1,3-thiazole-2-carboxylate → Diphosphate + CO2 + Thiamin monophosphate  (chloroplast)
   Genes: PHATRDRAFT_47293

4. Thiamine-phosphate phosphohydrolase
   H2O + Thiamin monophosphate → Phosphate + Thiamin  (chloroplast)
   Genes: PHATRDRAFT_12331

5. Glycine oxidase (ThiO)
   O2 + Glycine → Hydrogen peroxide + Iminoglycine  (chloroplast)
   Genes: PHATRDRAFT_31544

6. Glycine oxidase
   H2O + Iminoglycine → Ammonium + Glyoxylate  (chloroplast)
   Genes: PHATRDRAFT_31544

7. 1-deoxy-D-xylulose 5-phosphate:thiol sulfurtransferase (ThiG)
   1-deoxy-D-xylulose 5-phosphate + Thiamine biosynthesis intermediate 5 + Iminoglycine → H+ + 2 H2O + Thiamine biosynthesis intermediate 1 + 2-[(2R,5Z)-2-Carboxy-4-methylthiazol-5(2H)-ylidene]ethyl phosphate  (chloroplast)
   Genes: YP_874486_AT1

8. Thiazole tautomerase (TenI)
   2-[(2R,5Z)-2-Carboxy-4-methylthiazol-5(2H)-ylidene]ethyl phosphate → 4-Methyl-5-[2-(phosphonooxy)ethyl]-1,3-thiazole-2-carboxylate  (chloroplast)
   Genes: PHATRDRAFT_35691

9. ThiS adenylyltransferase sulfur carrier protein
   H+ + ATP + Thiamine biosynthesis intermediate 1 → Diphosphate + Thiamine biosynthesis intermediate 4  (chloroplast)
   Genes: PHATRDRAFT_20318 and YP_874448_AT1

10. Thiamine biosynthesis protein ThiI
   NADPH + IscS with bound sulfur + Thiamine biosynthesis intermediate 4 → NADP+ + AMP + Thiamine biosynthesis intermediate 2 + Thiamine biosynthesis intermediate 5  (chloroplast)

11. Cysteine desulfurase, EC 4.4.1.1, 4.4.1.28, 4.4.1.8
   L-Cysteine + Thiamine biosynthesis intermediate 2 → H+ + L-Alanine + IscS with bound sulfur  (chloroplast)
   Genes: PHATRDRAFT_38946

12. Thiamine diphosphokinase, EC 2.7.6.2
   ATP + Thiamin → H+ + AMP + Thiamine diphosphate  (cytosol)
   Genes: PHATRDRAFT_5423

13. Thiamine diphosphate kinase, EC 2.7.4.15, 2.7.6.2
   ATP + Thiamine diphosphate → ADP + Thiamin triphosphate  (cytosol)
   Genes: PHATRDRAFT_5423

14. Thiamine-triphosphatase
   H2O + Thiamin triphosphate → H+ + Phosphate + Thiamine diphosphate  (chloroplast)
   Genes: PHATRDRAFT_37234

15. Aminopyrimidine aminohydrolase
   H2O + 4-Amino-5-aminomethyl-2-methylpyrimidine → Ammonium + 4-Amino-5-hydroxymethyl-2-methylpyrimidine  (cytosol)
   Genes: PHATRDRAFT_34896

16. Thiaminase
   ATP + 4-Amino-5-hydroxymethyl-2-methylpyrimidine → H+ + ADP + 4-Amino-2-methyl-5-phosphomethylpyrimidine  (chloroplast)
   Genes: PHATRDRAFT_47293